Lysine metabolism in Cutibacterium acnes HL063PA1
Subsystem of AGORA2 Cutibacterium acnes HL063PA1, a genome-scale metabolic model of Cutibacterium acnes HL063PA1, version 2.01. It holds 12 reactions and 13 genes.

1. N2-(D-1-carboxylethyl)-L-lysine:NADP+ oxidoreductase (L-lysine-forming) (CELYSOR)
   H2O + Lysopine + NADP+ <-> H+ + L-lysine + NADPH + Pyruvate  (cytosol)
   Genes: WP_002517123.1 or HMPREF9611_RS07435

2. 4-hydroxy-tetrahydrodipicolinate synthase (4HTHDS)
   L-Aspartate 4-semialdehyde + Pyruvate <-> 4-hydroxy-tetrahydrodipicolinate + H2O + H+  (cytosol)
   Genes: 765113.3.1455.peg

3. 4-hydroxy-tetrahydrodipicolinate reductase (4HTHDR)
   4-hydroxy-tetrahydrodipicolinate + H+ + NADH <-> H2O + NAD+ + 2,3,4,5-Tetrahydrodipicolinate  (cytosol)
   Genes: 765113.3.1211.peg

4. 2,3,4,5-Tetrahydrodipicolinate:NAD+ oxidoreductase (THDPOR)
   NAD+ + 2,3,4,5-Tetrahydrodipicolinate <-> 2,3-Dihydrodipicolinate + H+ + NADH  (cytosol)
   Genes: WP_002518511.1

5. dihydrodipicolinate reductase (NADPH) (DHDPRy), EC 1.3.1.26
   2,3-Dihydrodipicolinate + H+ + NADPH -> NADP+ + 2,3,4,5-Tetrahydrodipicolinate  (cytosol)
   Genes: WP_002518511.1

6. tetrahydrodipicolinate succinylase (THDPS), EC 2.3.1.117
   H2O + Succinyl-CoA + 2,3,4,5-Tetrahydrodipicolinate -> CoA + N-Succinyl-2-L-amino-6-oxoheptanedioate  (cytosol)
   Genes: 765113.3.1443.peg

7. succinyldiaminopimelate transaminase (SDPTA), EC 2.6.1.17
   2-Oxoglutarate + N-Succinyl-LL-2,6-diaminoheptanedioate <-> L-glutamate + N-Succinyl-2-L-amino-6-oxoheptanedioate  (cytosol)
   Genes: 765113.3.1441_9.peg

8. N-acetyl-L,L-diaminopimelate deacetylase (DAPDA), EC 3.5.1.47
   H2O + N6-Acetyl-LL-2,6-diaminoheptanedioate <-> LL-2,6-Diaminoheptanedioate + Acetate  (cytosol)
   Genes: 765113.3.1837_17.peg

9. diaminopimelate epimerase (DAPE), EC 5.1.1.7
   LL-2,6-Diaminoheptanedioate <-> meso-2,6-Diaminoheptanedioate  (cytosol)
   Genes: WP_002515604.1 or HMPREF9611_RS02605

10. diaminopimelate decarboxylase (DAPDC), EC 4.1.1.20
   meso-2,6-Diaminoheptanedioate + H+ -> CO2 + L-lysine  (cytosol)
   Genes: 765113.3.1399_21.peg

11. succinyl-diaminopimelate desuccinylase (SDPDS), EC 3.5.1.18
   H2O + N-Succinyl-LL-2,6-diaminoheptanedioate -> LL-2,6-Diaminoheptanedioate + Succinate  (cytosol)
   Genes: 765113.3.1449.peg

12. rxn01421 (r0396)
   2-oxoadipate(2-) + NAD+ + Ammonium <-> 2-aminomuconate(2-) + H2O + H+ + NADH  (cytosol)
   Genes: WP_002534339.1